AGORA2 Bacteroides uniformis CL03T12C37: Tyrosine metabolism
Organism: Bacteroides uniformis CL03T12C37
11 reactions and 32 genes.

reaction | equation | compartment | EC | gene rule | PMID
2-hydroxyhepta-2,4-diene-1,7-dioate isomerase | 2-Hydroxyhepta-2-4-dienedioate ⇌ 2-Oxohept-3-ene-1,7-dioate | cytosol | 4.1.1.68 | WP_005833442.1 | -
Arogenate dehydrogenase (NAD+) | L-Arogenate + NAD+ ⇌ CO2 + NADH + L-tyrosine | cytosol | 1.3.1.43 | 997890.3.107_24.peg | -
2-iminoacetate synthase | S-Adenosyl-L-methionine + NADPH + L-tyrosine ⇌ 5-Deoxyadenosine + H+ + Iminoglycine + L-methionine + NADP+ + p-Cresol | cytosol | - | 997890.3.1329.peg or 997890.3.1741.peg | -
Tyrosine Transaminase | 2-Oxoglutarate + L-tyrosine ⇌ 3-(4-hydroxyphenyl)pyruvate + L-glutamate | cytosol | 2.6.1.1, 2.6.1.5, 2.6.1.57, 2.6.1.9 | 997890.3.109_16_21.peg or 997890.3.109_16_21.peg or 997890.3.1775_21.peg or 997890.3.2630_21.peg or 997890.3.3454_20.peg or 997890.3.532_20.peg | -
indolepyruvate ferredoxin oxidoreductase (hydroxyphenylpyvurate) | 3-(4-hydroxyphenyl)pyruvate + CoA + Oxidized ferredoxin + H+ ⇌ CO2 + Reduced ferredoxin + 4-Hydroxyphenylacetyl-CoA | cytosol | 1.2.7.8 | - | -
phenylacetate-CoA ligase (hydroxyphenylacetate) | 4-hydroxyphenylacetate + ATP + CoA ⇌ AMP + 4-Hydroxyphenylacetyl-CoA + Diphosphate | cytosol | 6.2.1.- | - | -
3-Maleylpyruvate cis-trans-isomerase | Maleylpyruvate ⇌ 3-Fumarylpyruvate | cytosol | - | WP_034522839.1 or WP_005833142.1 or QWU49_RS04015 or WP_005832853.1 or WP_005836316.1 or QWU49_RS04020 or QWU49_RS01740 | -
prephenate dehydrogenase | NAD+ + Prephenate → 3-(4-hydroxyphenyl)pyruvate + CO2 + NADH | cytosol | 1.3.1.12 | 997890.3.107_24.peg | -
PrephenateNADP+ oxidoreductase(decarboxylating) | NADP+ + Prephenate → 3-(4-hydroxyphenyl)pyruvate + CO2 + NADPH | cytosol | 1.3.1.13 | HMPREF1073_RS00555 | -
ATP:[protein]-L-tyrosine O-phosphotransferase (receptor-type) | ATP + H+ + Protein tyrosine ⇌ Protein Tyrosine Phosphate + ADP | cytosol | - | WP_005836278.1 or WP_005834361.1 or WP_005833635.1 or WP_005834874.1 or QWU49_RS03755 or QWU49_RS09080 or QWU49_RS01950 or WP_034523174.1 or WP_034523360.1 or WP_034523199.1 or WP_005836945.1 or WP_005833288.1 or WP_005837150.1 or WP_005832582.1 | -
Catechol O-Methyltransferase | S-Adenosyl-L-methionine + Tyramine → N-methyltyraminium + S-Adenosyl-L-homocysteine + H+ | cytosol | 2.1.1.6 | HMPREF1073_RS08095 | -